One subsystem of Gut microbiome atlas model msp_0674, a genome-scale metabolic model of [Eubacterium] sp. 2789STDY5834909 (metagenomic species pangenome msp_0674): 62 reactions.
The model file names no subsystems; reactions are grouped by the subsystem or pathway that their identifiers have in BiGG, VMH, KEGG or MetaCyc, so a group may be only a fragment of its pathway.

1. ATP phosphohydrolase (protein-secreting), EC 3.6.1.3, 3.6.1.5, 3.6.1.8, 3.6.1.15, 3.6.3.1, 3.6.3.2, 3.6.3.3, 3.6.3.4, 3.6.3.5, 3.6.3.6, 3.6.3.7, 3.6.3.8, 3.6.3.9, 3.6.3.10, 3.6.3.11, 3.6.3.12, 3.6.3.14, 3.6.3.15, 3.6.3.16, 3.6.3.17, 3.6.3.18, 3.6.3.19, 3.6.3.20, 3.6.3.21, 3.6.3.22, 3.6.3.23, 3.6.3.24, 3.6.3.25, 3.6.3.26, 3.6.3.27, 3.6.3.28, 3.6.3.29, 3.6.3.30, 3.6.3.31, 3.6.3.32, 3.6.3.33, 3.6.3.34, 3.6.3.35, 3.6.3.36, 3.6.3.37, 3.6.3.38, 3.6.3.39, 3.6.3.40, 3.6.3.41, 3.6.3.42, 3.6.3.43, 3.6.3.44, 3.6.3.46, 3.6.3.47, 3.6.3.48, 3.6.3.49, 3.6.3.50, 3.6.3.51, 3.6.3.52, 3.6.3.53, 3.6.4.1, 3.6.4.2, 3.6.4.3, 3.6.4.4, 3.6.4.5, 3.6.4.6, 3.6.4.7, 3.6.4.8, 3.6.4.9, 3.6.4.10, 3.6.4.11, 3.6.1.-
   H2O + ATP -> ADP + Phosphate + H+  (cytosol)

2. ATP pyrophosphate-lyase (cyclizing), EC 4.6.1.1
   ATP -> PPi + cAMP  (cytosol)

3. AMP phosphoribohydrolase, EC 3.2.2.4
   H2O + AMP <-> ribose-5-phosphate + Adenine  (cytosol)

4. AMP:pyrophosphate phosphoribosyltransferase, EC 2.4.2.7, 2.4.2.8
   PRPP + Adenine -> PPi + AMP  (cytosol)

5. Adenine aminohydrolase, EC 3.5.4.2
   H2O + H+ + Adenine -> NH3 + HYXN  (cytosol)

6. IMP:pyrophosphate phosphoribosyltransferase, EC 2.4.2.8
   PRPP + HYXN -> PPi + IMP  (cytosol)

7. Inosine 5'-monophosphate phosphohydrolase, EC 3.1.3.5, 3.1.3.5
   H2O + IMP -> Phosphate + H+ + Inosine  (cytosol)

8. inosine:orthophosphate ribosyltransferase, EC 2.4.2.1, 2.4.2.15
   Phosphate + H+ + Inosine <-> HYXN + Ribose 1-phosphate  (cytosol)

9. Xanthine:NAD+ oxidoreductase, EC 1.17.1.4, 1.1.1.204
   H2O + NAD + HYXN <-> NADH + H+ + XAN  (cytosol)

10. xanthine:NAD+ oxidoreductase, EC 1.17.1.4, 1.1.1.204
   H2O + NAD + XAN -> NADH + H+ + Urate  (cytosol)

11. XMP:pyrophosphate phosphoribosyltransferase, EC 2.4.2.22, 2.4.2.8
   PRPP + XAN -> PPi + XMP  (cytosol)

12. Xanthosine-5'-phosphate:ammonia ligase (AMP-forming), EC 6.3.4.1, 6.3.5.2
   ATP + NH3 + XMP <-> PPi + AMP + H+ + GMP  (cytosol)

13. ATP:(d)GMP phosphotransferase, EC 2.7.4.8
   ATP + GMP <-> ADP + GDP  (cytosol)

14. Guanosine 5'-monophosphate phosphohydrolase, EC 3.1.3.5, 3.1.3.5
   H2O + GMP -> Phosphate + H+ + Guanosine  (cytosol)

15. guanosine:orthophosphate ribosyltransferase, EC 2.4.2.1, 2.4.2.15
   Phosphate + H+ + Guanosine <-> Guanine + Ribose 1-phosphate  (cytosol)

16. GMP:pyrophosphate phosphoribosyltransferase, EC 2.4.2.7, 2.4.2.8, 2.4.2.22
   PRPP + Guanine -> PPi + GMP  (cytosol)

17. Deoxyguanosine:orthophosphate ribosyltransferase, EC 2.4.2.1, 2.4.2.4
   Phosphate + H+ + Deoxyguanosine <-> Guanine + deoxyribose-1-phosphate  (cytosol)

18. Deoxyadenosine:orthophosphate ribosyltransferase, EC 2.4.2.1, 2.4.2.4
   Phosphate + H+ + Deoxyadenosine <-> Adenine + deoxyribose-1-phosphate  (cytosol)

19. Adenosine:orthophosphate ribosyltransferase, EC 2.4.2.1
   Phosphate + H+ + Adenosine <-> Adenine + Ribose 1-phosphate  (cytosol)

20. Xanthosine:orthophosphate ribosyltransferase, EC 2.4.2.1
   Phosphate + H+ + Xanthosine <-> XAN + Ribose 1-phosphate  (cytosol)

21. Deoxyinosine:orthophosphate ribosyltransferase, EC 2.4.2.1, 2.4.2.4
   Phosphate + H+ + Deoxyinosine <-> HYXN + deoxyribose-1-phosphate  (cytosol)

22. Xanthosine-5'-phosphate:L-glutamine amido-ligase (AMP-forming), EC 6.3.5.2
   H2O + ATP + L-Glutamine + XMP -> PPi + AMP + L-Glutamate + H+ + GMP  (cytosol)

23. Xanthosine 5'-phosphate phosphohydrolase, EC 3.1.3.5, 3.1.3.5
   H2O + XMP -> Phosphate + H+ + Xanthosine  (cytosol)

24. IMP 1,2-hydrolase (decyclizing), EC 3.5.4.10
   H2O + IMP <-> FAICAR  (cytosol)

25. IMP:L-aspartate ligase (GDP-forming), EC 6.3.4.4
   GTP + L-Aspartate + IMP <-> Phosphate + GDP + 2 H+ + Adenylosuccinate  (cytosol)

26. N6-(1,2-Dicarboxyethyl)AMP AMP-lyase, EC 4.3.2.2
   Adenylosuccinate <-> AMP + Fumarate  (cytosol)

27. 1-(5'-Phosphoribosyl)-5-amino-4-(N-succinocarboxamide)-imidazole, EC 4.3.2.2
   SAICAR <-> Fumarate + AICAR  (cytosol)

28. 10-Formyltetrahydrofolate:5'-phosphoribosyl-5-amino-4-, EC 2.1.2.3
   10-Formyltetrahydrofolate + AICAR -> Tetrahydrofolate + FAICAR  (cytosol)

29. Adenosine 5'-monophosphate phosphohydrolase, EC 3.1.3.5, 3.1.3.5
   H2O + AMP -> Phosphate + H+ + Adenosine  (cytosol)

30. ATP:nucleoside-diphosphate phosphatransferase, EC 2.7.4.6
   ATP + GDP <-> ADP + GTP  (cytosol)

31. ATP:nucleoside-diphosphate phosphatransferase, EC 2.7.4.6
   ATP + NDP <-> ADP + NTP  (cytosol)

32. Guanosine-3',5'-bis(diphosphate) 3'-pyrophosphohydrolase, EC 3.1.7.2
   H2O + Guanosine 3',5'-bis(diphosphate) -> PPi + GDP  (cytosol)

33. Guanosine 5'-triphosphate pyrophosphohydrolase, EC 3.6.1.8, 3.6.1.19
   H2O + GTP -> PPi + GMP  (cytosol)

34. ATP:GTP 3'-pyrophosphotransferase, EC 2.7.6.5
   ATP + GTP -> AMP + Guanosine 5'-triphosphate,3'-diphosphate  (cytosol)

35. GTP:pyruvate O2-phosphotransferase, EC 2.7.1.40
   GDP + Phosphoenolpyruvate -> Pyruvate + GTP  (cytosol)

36. GTP pyrophosphate-lyase (cyclizing), EC 4.6.1.1, 4.6.1.2
   GTP -> PPi + cGMP  (cytosol)

37. ATP:nucleoside-diphosphate phosphatransferase, EC 2.7.4.6
   ATP + IDP <-> ADP + ITP  (cytosol)

38. Inosine 5'-triphosphate pyrophosphohydrolase, EC 3.6.1.8, 3.6.1.19
   H2O + ITP -> PPi + IMP  (cytosol)

39. ADPribose ribophosphohydrolase, EC 3.6.1.13
   H2O + ADPribose -> AMP + ribose-5-phosphate  (cytosol)

40. 5-Phosphoribosylamine:pyrophosphate phosphoribosyltransferase, EC 2.4.2.14
   H2O + L-Glutamine + PRPP -> PPi + L-Glutamate + 5-Phosphoribosylamine  (cytosol)

41. 5-Phospho-D-ribosylamine:glycine ligase (ADP-forming), EC 6.3.4.13
   ATP + Glycine + 5-Phosphoribosylamine -> ADP + Phosphate + H+ + GAR  (cytosol)

42. 10-Formyltetrahydrofolate:5'-phosphoribosylglycinamide, EC 2.1.2.2
   10-Formyltetrahydrofolate + GAR -> H+ + Tetrahydrofolate + N-Formyl-GAR  (cytosol)

43. 5'-Phosphoribosylformylglycinamide:L-glutamine amido-ligase, EC 6.3.5.3
   H2O + ATP + L-Glutamine + N-Formyl-GAR -> ADP + Phosphate + L-Glutamate + H+ + 5'-Phosphoribosylformylglycinamidine  (cytosol)

44. 2-(Formamido)-N1-(5-phosphoribosyl)acetamidine cyclo-ligase, EC 6.3.3.1
   ATP + 5'-Phosphoribosylformylglycinamidine <-> ADP + Phosphate + H+ + AIR  (cytosol)

45. P1,P4-Bis(5'-nucleosyl)-tetraphosphate nucleotidohydrolase, EC 3.6.1.17
   H2O + GppppG -> GTP + GMP  (cytosol)

46. P1,P4-Bis(5'-nucleosyl)-tetraphosphate nucleotidohydrolase, EC 3.6.1.17
   H2O + XppppX -> XMP + XTP  (cytosol)

47. XTP pyrophosphohydrolase, EC 3.6.1.19
   H2O + XTP -> PPi + XMP  (cytosol)

48. ATP:nucleoside-diphosphate phosphatransferase, EC 2.7.4.6
   ATP + dIDP <-> ADP + dITP  (cytosol)

49. 2'-Deoxyinosine-5'-triphosphate pyrophosphohydrolase, EC 3.6.1.19
   H2O + dITP -> PPi + dIMP  (cytosol)

50. 5-carboxyamino-1-(5-phospho-D-ribosyl)imidazole carboxymutase, EC 5.4.99.18
   5'-Phosphoribosyl-4-carboxy-5-aminoimidazole -> H+ + 5-phosphoribosyl-5-carboxyaminoimidazole  (cytosol)

51. Ribonucleotide reductase: GTP, EC 1.17.4.2
   GTP + trdrd -> H2O + dGTP + trdox  (cytosol)

52. 2'-Deoxyguanosine 5'-triphosphate pyrophosphohydrolase, EC 3.6.1.19
   H2O + dGTP -> PPi + dGMP  (cytosol)

53. 2'-Deoxyguanosine 5'-monophosphate phosphohydrolase, EC 3.1.3.5, 3.1.3.5
   H2O + dGMP -> Phosphate + H+ + Deoxyguanosine  (cytosol)

54. dGTP triphosphohydrolase, EC 3.1.5.1
   H+ + Deoxyguanosine + Triphosphate -> H2O + dGTP  (cytosol)

55. ATP:nucleoside-diphosphate phosphatransferase, EC 2.7.4.6
   ATP + dGDP <-> ADP + dGTP  (cytosol)

56. ATP:(d)GMP phosphotransferase, EC 2.7.4.12, 2.7.4.8
   ATP + dGMP <-> ADP + dGDP  (cytosol)

57. dATP:pyruvate O2-phosphotransferase, EC 2.7.1.40
   Phosphoenolpyruvate + dGDP -> Pyruvate + dGTP  (cytosol)

58. ADP:ATP adenylyltransferase, EC 2.7.7.53
   Phosphate + H+ + AppppA -> ATP + ADP  (cytosol)

59. P1,P4-Bis(5'-adenosyl) tetraphosphate nucleotidohydrolase, EC 3.6.1.17
   H2O + AppppA -> ATP + AMP  (cytosol)

60. ATP:adenylylsulfate 3'-phosphotransferase, EC 2.7.1.25
   ATP + APS -> ADP + 3-phosphoadenylylsulfate  (cytosol)

61. ATP:sulfate adenylyltransferase, EC 2.7.7.4
   ATP + Sulfate + H+ -> PPi + APS  (cytosol)

62. APS:ATP adenylyltransferase, EC 2.7.7.53
   ATP + APS -> Sulfate + H+ + AppppA  (cytosol)

Subsystem: Purine metabolism